Pathway: Metabolic pathways - Xanthomonas tesorieronis (part 5 of 5)
KEGG pathway xts01100
Organism: Xanthomonas tesorieronis (Prokaryotes > Bacteria > other Gammaproteobacteria > Xanthomonas)
Genes are placed on KEGG's reference pathway by orthology. The organism may not use every step.
Only part of this genome's gene assignments is listed here.

Further reactions:
* Indole-3-acetaldehyde <=> Indole-3-acetate. Indole-3-acetaldehyde + NAD+ + H2O <=> Indole-3-acetate + NADH + H+ (R02678, EC 1.2.1.3). Catalysed by aldehyde dehydrogenase (NAD+): AB3X08_08360.
* (Indol-3-yl)acetamide <=> Indole-3-acetate. (Indol-3-yl)acetamide + H2O <=> Indole-3-acetate + Ammonia (R03096, EC 3.5.1.4). Catalysed by amidase: AB3X08_17045.
* L-Formylkynurenine <=> Formylanthranilate. L-Formylkynurenine + H2O <=> Formylanthranilate + L-Alanine (R03936, EC 3.7.1.3). Catalysed by kynureninase: kynU.
* Anthranilate <=> L-Kynurenine. L-Kynurenine + H2O <=> Anthranilate + L-Alanine (R00987, EC 3.7.1.3). Catalysed by kynureninase: kynU.
* 3-Hydroxyanthranilate <=> Cinnavalininate. 2 3-Hydroxyanthranilate + 4 Oxygen <=> Cinnavalininate + 2 Superoxide + 2 Hydrogen peroxide + 2 H+ (R02670, EC 1.11.1.21, 1.11.1.6). Catalysed by catalase: katB (AB3X08_01975); catalase-peroxidase: katG.
* Nicotinate D-ribonucleotide <=> Nicotinate. Nicotinate D-ribonucleotide + Diphosphate + ADP + Orthophosphate <=> Nicotinate + 5-Phospho-alpha-D-ribose 1-diphosphate + ATP + H2O + H+ (R01724, EC 6.3.4.21). Catalysed by nicotinate phosphoribosyltransferase: pncB (AB3X08_18310).
* Nicotinate D-ribonucleotide <=> Deamino-NAD+. Deamino-NAD+ + H2O <=> AMP + Nicotinate D-ribonucleotide (R03004, EC 3.6.1.22, 3.6.1.9). Catalysed by NAD+ diphosphatase: nudC (AB3X08_19935); nucleoside triphosphate diphosphatase: mazG.
* Nicotinate D-ribonucleotide <=> Nicotinate D-ribonucleoside. Nicotinate D-ribonucleotide + H2O <=> Nicotinate D-ribonucleoside + Orthophosphate (R03346, EC 3.1.3.5). Catalysed by 5'/3'-nucleotidase: surE.
* NAD+ <=> NADP+. NADPH + NAD+ + H+ <=> NADP+ + NADH + H+ (R13176, EC 7.1.1.1). Catalysed by proton-translocating NAD(P)+ transhydrogenase subunit beta: AB3X08_03795.
* dGDP <=> dGTP. dGTP + Pyruvate <=> dGDP + Phosphoenolpyruvate (R01858, EC 2.7.1.40). Catalysed by pyruvate kinase: pyk.
* dGDP <=> dGMP. ATP + dGMP <=> ADP + dGDP (R02090, EC 2.7.4.8). Catalysed by guanylate kinase: gmk.
* dCDP <=> dCMP. ATP + dCMP <=> ADP + dCDP (R01665, EC 2.7.4.25). Catalysed by CMP/dCMP kinase: cmk.
* Links Enzyme N6-(lipoyl)lysine + 4-Methyl-2-oxopentanoate and [Dihydrolipoyllysine-residue (2-methylpropanoyl)transferase] S-(3-methylbutanoyl)dihydrolipoyllysine. 4-Methyl-2-oxopentanoate + Enzyme N6-(lipoyl)lysine <=> [Dihydrolipoyllysine-residue (2-methylpropanoyl)transferase] S-(3-methylbutanoyl)dihydrolipoyllysine + CO2 (R01702, EC 1.2.4.4). Catalysed by 2-oxoisovalerate dehydrogenase E1 component subunit alpha: pdhA.
* L-Alanine <=> D-Alanine (R00401, EC 5.1.1.1). Catalysed by alanine racemase: alr (AB3X08_19080).
* 4-Guanidinobutanamide <=> 4-Guanidinobutanoate. 4-Guanidinobutanamide + H2O <=> 4-Guanidinobutanoate + Ammonia (R03180, EC 3.5.1.4). Catalysed by amidase: AB3X08_17045.
* Indole <=> L-Tryptophan. L-Serine + Indole <=> L-Tryptophan + H2O (R00674, EC 4.2.1.20). Catalysed by tryptophan synthase alpha chain: trpA.
* Pyridoxal phosphate <=> Pyridoxamine phosphate. Pyridoxamine phosphate + H2O + Oxygen <=> Pyridoxal phosphate + Ammonia + Hydrogen peroxide (R00277, EC 1.4.3.5). Catalysed by pyridoxamine 5'-phosphate oxidase: pdxH.
* Pyridoxamine phosphate <=> Pyridoxamine. ATP + Pyridoxamine <=> ADP + Pyridoxamine phosphate (R02493, EC 2.7.1.35). Catalysed by pyridoxine kinase: pdxY.
* D-Gluconic acid <=> 6-Phospho-D-gluconate. ATP + D-Gluconic acid <=> ADP + 6-Phospho-D-gluconate (R01737, EC 2.7.1.12). Catalysed by gluconokinase: AB3X08_21985.
* 2-Dehydro-3-deoxy-D-gluconate <=> (4S)-4,6-Dihydroxy-2,5-dioxohexanoate. 2-Dehydro-3-deoxy-D-gluconate + NAD+ <=> (4S)-4,6-Dihydroxy-2,5-dioxohexanoate + NADH + H+ (R01542, EC 1.1.1.127). Catalysed by 2-dehydro-3-deoxy-D-gluconate 5-dehydrogenase: kduD (AB3X08_00480).
* dTTP <=> dTMP. dTTP + H2O <=> dTMP + Diphosphate (R11323, EC 3.6.1.9). Catalysed by nucleoside triphosphate diphosphatase: mazG.
* dTMP <=> Thymine. dTMP + H2O <=> Thymine + 2-Deoxy-D-ribose 1-phosphate (R12956, EC 3.2.2.10). Catalysed by pyrimidine/purine-5'-nucleotide nucleosidase: ppnN.
* Thymidine <=> dTMP. dTMP + H2O <=> Thymidine + Orthophosphate (R01569, EC 3.1.3.5, 3.1.3.-). Catalysed by 5'/3'-nucleotidase: surE; pyrimidine 5'-nucleotidase: yjjG.
* 7,8-Diaminononanoate <=> 8-Amino-7-(carboxyamino)nonanoate. 7,8-Diaminononanoate + CO2 <=> 8-Amino-7-(carboxyamino)nonanoate (R12933, EC 6.3.3.3). Catalysed by dethiobiotin synthetase: bioD.
* 3-Oxopimeloyl-CoA <=> Glutaryl-CoA. 3-Oxopimeloyl-CoA + CoA <=> Glutaryl-CoA + Acetyl-CoA (R05586, EC 2.3.1.16). Catalysed by acetyl-CoA acyltransferase: AB3X08_10565.
* Biotin <=> Biotinyl-5'-AMP. ATP + Biotin <=> Diphosphate + Biotinyl-5'-AMP (R01074, EC 6.3.4.15). Catalysed by BirA family transcriptional regulator, biotin operon repressor / biotin---[acetyl-CoA-carboxylase] ligase: birA (AB3X08_21075).
* Biotinyl-5'-AMP <=> Holo-[carboxylase]. Biotinyl-5'-AMP + Apo-[carboxylase] <=> AMP + Holo-[carboxylase] (R05145, EC 6.3.4.15). Catalysed by BirA family transcriptional regulator, biotin operon repressor / biotin---[acetyl-CoA-carboxylase] ligase: birA.
* Allantoate <=> (S)-Ureidoglycine. Allantoate + H2O <=> (S)-Ureidoglycine + Ammonia + CO2 (R02423, EC 3.5.3.9). Catalysed by allantoate deiminase: AB3X08_05345.
* Starch <=> Dextrin. Starch <=> Dextrin + Maltose (R02112, EC 3.2.1.1). Catalysed by maltose alpha-D-glucosyltransferase / alpha-amylase: treS (AB3X08_03080).
* Maltodextrin <=> Maltose. Maltodextrin + H2O <=> Maltose (R11262, EC 3.2.1.1). Catalysed by maltose alpha-D-glucosyltransferase / alpha-amylase: treS.
* Maltose <=> alpha,alpha-Trehalose (R01557, EC 5.4.99.16). Catalysed by maltose alpha-D-glucosyltransferase / alpha-amylase: treS.
* Maltose <=> D-Glucose. Amylose + n D-Glucose <=> n Maltose (R05196, EC 2.4.1.25). Catalysed by 4-alpha-glucanotransferase: malQ.
* Tetrahydrobiopterin <=> 4a-Hydroxytetrahydrobiopterin. L-Phenylalanine + Tetrahydrobiopterin + Oxygen <=> L-Tyrosine + 4a-Hydroxytetrahydrobiopterin (R07211, EC 1.14.16.1). Catalysed by phenylalanine-4-hydroxylase: phhA.
* Naringenin <=> Naringenin 7-O-beta-D-glucoside. Naringenin 7-O-beta-D-glucoside + H2O <=> Naringenin + beta-D-Glucose (R13081, EC 3.2.1.21). Catalysed by beta-glucosidase: AB3X08_15845.
* (S)-4-Hydroxymandelonitrile <=> Dhurrin. Dhurrin + H2O <=> (S)-4-Hydroxymandelonitrile + beta-D-Glucose (R10035, EC 3.2.1.21). Catalysed by beta-glucosidase: AB3X08_15845.
* N-Acylsphingosine <=> Glucosylceramide. Glucosylceramide + H2O <=> D-Glucose + N-Acylsphingosine (R01498, EC 3.2.1.45). Catalysed by glucosylceramidase: AB3X08_08015.
* Formaldehyde <=> S-(Hydroxymethyl)glutathione. Glutathione + Formaldehyde <=> S-(Hydroxymethyl)glutathione (R06982, EC 4.4.1.22). Catalysed by S-(hydroxymethyl)glutathione synthase: gfa (AB3X08_04195).
* S-Formylglutathione <=> Formate. S-Formylglutathione + H2O <=> Formate + Glutathione (R00527, EC 3.1.2.12). Catalysed by S-formylglutathione hydrolase: fghA (AB3X08_04200).
* (GalNAc)2 (GlcA)1 (S)2 <=> DWA-2. G12336 + H2O <=> DWA-2 + N-Acetylgalactosamine 4-sulfate (R07825, EC 3.2.1.35). Catalysed by hyaluronoglucosaminidase: AB3X08_02325.
* Molybdoenzyme molybdenum cofactor <=> Cytidylyl molybdenum cofactor. Molybdoenzyme molybdenum cofactor + CTP <=> Cytidylyl molybdenum cofactor + Diphosphate (R11582, EC 2.7.7.76). Catalysed by molybdenum cofactor cytidylyltransferase: AB3X08_07850.
* Propanoate <=> Propanoyl-CoA. ATP + Propanoate + CoA <=> AMP + Diphosphate + Propanoyl-CoA (R00925, EC 6.2.1.1, 6.2.1.17). Catalysed by acetyl-CoA synthetase: acs; propionyl-CoA synthetase: prpE (AB3X08_16985).
* 4-Aminobutyraldehyde <=> 4-Aminobutanoate. 4-Aminobutyraldehyde + NADP+ + H2O <=> 4-Aminobutanoate + NADPH + H+ (R01986, EC 1.2.1.3). Catalysed by aldehyde dehydrogenase (NAD+): AB3X08_08360.
* 4-Aminobutyraldehyde <=> 4-Aminobutanoate. 4-Aminobutyraldehyde + NAD+ + H2O <=> 4-Aminobutanoate + NADH + H+ (R02549, EC 1.2.1.3). Catalysed by aldehyde dehydrogenase (NAD+): AB3X08_08360.
* 3,4-Dihydroxymandelaldehyde <=> 3,4-Dihydroxyphenylethyleneglycol. 3,4-Dihydroxyphenylethyleneglycol + NAD+ <=> 3,4-Dihydroxymandelaldehyde + NADH + H+ (R04880, EC 1.1.1.1). Catalysed by alcohol dehydrogenase, propanol-preferring: adhP.
* Creatinine <=> N-Methylhydantoin. Creatinine + H2O <=> N-Methylhydantoin + Ammonia (R02922, EC 3.5.4.21). Catalysed by cytosine/creatinine deaminase: AB3X08_03680.
* L-Glutamate 5-semialdehyde <=> L-Glutamate. L-Glutamate 5-semialdehyde + NAD+ + H2O <=> L-Glutamate + NADH + H+ (R00245, EC 1.2.1.88). Catalysed by RHH-type transcriptional regulator, proline utilization regulon repressor / proline dehydrogenase / delta 1-pyrroline-5-carboxylate dehydrogenase: putA.
* 3'-Phosphoadenylyl sulfate <=> Adenylyl sulfate. 3'-Phosphoadenylyl sulfate + H2O <=> Adenylyl sulfate + Orthophosphate (R00508, EC 3.1.3.7). Catalysed by 3'(2'), 5'-bisphosphate nucleotidase: cysQ (AB3X08_06625).
* Lactose <=> alpha-D-Glucose + D-Galactose. Lactose + H2O <=> alpha-D-Glucose + D-Galactose (R01678, EC 3.2.1.23). Catalysed by beta-galactosidase: galA (AB3X08_03985), galA (AB3X08_15095), galB (AB3X08_22185).
* Raffinose <=> Sucrose. Raffinose + H2O <=> D-Galactose + Sucrose (R01103, EC 3.2.1.22). Catalysed by alpha-galactosidase: AB3X08_17985.
* Melibiose <=> D-Glucose. Melibiose + H2O <=> D-Galactose + D-Glucose (R01101, EC 3.2.1.22). Catalysed by alpha-galactosidase: AB3X08_17985.
* D-Gal alpha 1->6D-Gal alpha 1->6D-Glucose <=> D-Galactose. D-Gal alpha 1->6D-Gal alpha 1->6D-Glucose + H2O <=> D-Galactose + Melibiose (R05549, EC 3.2.1.22). Catalysed by alpha-galactosidase: AB3X08_17985.
* Raffinose <=> Stachyose. Stachyose + H2O <=> Raffinose + D-Galactose (R03634, EC 3.2.1.22). Catalysed by alpha-galactosidase: AB3X08_17985.
* sn-Glycerol 3-phosphate <=> Glycerol. ATP + Glycerol <=> ADP + sn-Glycerol 3-phosphate (R00847, EC 2.7.1.30). Catalysed by glycerol kinase: glpK (AB3X08_20475).
* sn-Glycerol 3-phosphate <=> Glycerone phosphate. sn-Glycerol 3-phosphate + FAD <=> Glycerone phosphate + FADH2 (R00848, EC 1.1.5.3). Catalysed by glycerol-3-phosphate dehydrogenase: glpD (AB3X08_20485).
* 1,2-Diacyl-sn-glycerol <=> Phosphatidate. ATP + 1,2-Diacyl-sn-glycerol <=> ADP + Phosphatidate (R02240, EC 2.7.1.107). Catalysed by diacylglycerol kinase (ATP): AB3X08_17710.
* 1,2-Diacyl-sn-glycerol <=> 3-D-Glucosyl-1,2-diacylglycerol. UDP-glucose + 1,2-Diacyl-sn-glycerol <=> UDP + 3-D-Glucosyl-1,2-diacylglycerol (R02689, EC 2.4.1.315). Catalysed by processive 1,2-diacylglycerol beta-glucosyltransferase: AB3X08_06510.
* 3-D-Glucosyl-1,2-diacylglycerol <=> Diglucosyldiacylglycerol. 3-D-Glucosyl-1,2-diacylglycerol + UDP-glucose <=> Diglucosyldiacylglycerol + UDP (R04377, EC 2.4.1.315). Catalysed by processive 1,2-diacylglycerol beta-glucosyltransferase: AB3X08_06510.
* N-Acetyl-D-glucosamine 6-phosphate <=> D-Glucosamine 6-phosphate. N-Acetyl-D-glucosamine 6-phosphate + H2O <=> D-Glucosamine 6-phosphate + Acetate (R02059, EC 3.5.1.25). Catalysed by N-acetylglucosamine-6-phosphate deacetylase: nagA (AB3X08_04020).
* Lactosylceramide <=> Globotriaosylceramide. H2O + Globotriaosylceramide <=> D-Galactose + Lactosylceramide (R05961, EC 3.2.1.22). Catalysed by alpha-galactosidase: AB3X08_17985.
* Globotriaosylceramide <=> Globoside. H2O + Globoside <=> N-Acetyl-D-galactosamine + Globotriaosylceramide (R05963, EC 3.2.1.52). Catalysed by hexosaminidase: AB3X08_06580.
* GM3 <=> GM2. GM2 + H2O <=> GM3 + N-Acetyl-D-galactosamine (R06004, EC 3.2.1.52). Catalysed by hexosaminidase: AB3X08_06580.
* Pectate <=> 4-(4-Deoxy-alpha-D-gluc-4-enuronosyl)-D-galacturonate. Pectate <=> 4-(4-Deoxy-alpha-D-gluc-4-enuronosyl)-D-galacturonate + Pectate (R02361, EC 4.2.2.2). Catalysed by pectate lyase: AB3X08_18485.
* Ethanolamine <=> Acetaldehyde. Ethanolamine <=> Acetaldehyde + Ammonia (R00749, EC 4.3.1.7). Catalysed by ethanolamine ammonia-lyase large subunit: AB3X08_13555; ethanolamine ammonia-lyase small subunit: eutC (AB3X08_13560).
* CDP-diacylglycerol <=> Phosphatidylglycerophosphate. CDP-diacylglycerol + sn-Glycerol 3-phosphate <=> CMP + Phosphatidylglycerophosphate (R01801, EC 2.7.8.5). Catalysed by CDP-diacylglycerol---glycerol-3-phosphate 3-phosphatidyltransferase: pgsA (AB3X08_13040).
* Cardiolipin <=> Phosphatidylglycerol. 2 Phosphatidylglycerol <=> Cardiolipin + Glycerol (R07390, EC 2.7.8.-). Catalysed by cardiolipin synthase A/B: cls (AB3X08_00075), cls (AB3X08_21780).
* D-Glucose 6-phosphate <=> D-Fructose 6-phosphate (R00771, EC 5.3.1.9). Catalysed by glucose-6-phosphate isomerase: pgi.
* Lactosylceramide <=> Glucosylceramide. Lactosylceramide + H2O <=> Glucosylceramide + D-Galactose (R03355, EC 3.2.1.23). Catalysed by beta-galactosidase: galA, galB.
* Lactosylceramide sulfate <=> Gangliotriaosylceramide-II3 sulfate. Gangliotriaosylceramide-II3 sulfate + H2O <=> Lactosylceramide sulfate + N-Acetyl-D-galactosamine (R12963, EC 3.2.1.52). Catalysed by hexosaminidase: AB3X08_06580.
* Glutathione <=> Cys-Gly. Glutathione + H2O <=> Cys-Gly + L-Glutamate (R00494, EC 3.4.19.13). Catalysed by gamma-glutamyltranspeptidase / glutathione hydrolase: ggt (AB3X08_04595), ggt (AB3X08_13705).
* Glutathione <=> (5-L-Glutamyl)-L-amino acid. Glutathione + L-Amino acid <=> Cys-Gly + (5-L-Glutamyl)-L-amino acid (R01262, EC 2.3.2.2). Catalysed by gamma-glutamyltranspeptidase / glutathione hydrolase: ggt.
* R-S-Glutathione <=> R-S-Cysteinylglycine. R-S-Glutathione + H2O <=> R-S-Cysteinylglycine + L-Glutamate (R03916, EC 2.3.2.2). Catalysed by gamma-glutamyltranspeptidase / glutathione hydrolase: ggt.
* Glutathione disulfide <=> Glutathione. 2 Glutathione + NADP+ <=> Glutathione disulfide + NADPH + H+ (R00115, EC 1.8.1.7). Catalysed by glutathione reductase (NADPH): gorA (AB3X08_14320).
* Glutathione disulfide <=> Glutathione. Hydrogen peroxide + 2 Glutathione <=> Glutathione disulfide + 2 H2O (R00274, EC 1.11.1.9). Catalysed by glutathione peroxidase: AB3X08_09605, AB3X08_10025.
* Glutathione disulfide <=> Glutathione. 2 Glutathione + ROOH <=> Glutathione disulfide + H2O + ROH (R12578, EC 1.11.1.27). Catalysed by glutaredoxin/glutathione-dependent peroxiredoxin: AB3X08_16010.
* Peptide <=> L-Proline. Peptide + H2O <=> L-Proline + Peptide (R00135, EC 3.4.11.5). Catalysed by proline iminopeptidase: pip (AB3X08_17505).
* L-Asparagine <=> L-Aspartate. ATP + L-Aspartate + L-Glutamine + H2O <=> AMP + Diphosphate + L-Asparagine + L-Glutamate (R00578, EC 6.3.5.4). Catalysed by asparagine synthase (glutamine-hydrolysing): asnB (AB3X08_05680), asnB (AB3X08_08300).
* ITP <=> IMP. ITP + H2O <=> IMP + Diphosphate (R00720, EC 3.6.1.66). Catalysed by XTP/dITP diphosphohydrolase: rdgB; nucleoside triphosphate diphosphatase: mazG.
* ITP <=> IDP. ATP + IDP <=> ADP + ITP (R00722, EC 2.7.4.6). Catalysed by nucleoside-diphosphate kinase: ndk.
* Ethanol <=> Acetaldehyde. Ethanol + NAD+ <=> Acetaldehyde + NADH + H+ (R00754, EC 1.1.1.1). Catalysed by alcohol dehydrogenase, propanol-preferring: adhP.
* ADP-ribose <=> D-Ribose 5-phosphate. ADP-ribose + H2O <=> AMP + D-Ribose 5-phosphate (R01054, EC 3.6.1.13, 3.6.1.-). Catalysed by ADP-ribose diphosphatase: AB3X08_17485; ADP compounds hydrolase: nudE (AB3X08_06620).
* 5-Methylcytosine <=> Thymine. 5-Methylcytosine + H2O <=> Thymine + Ammonia (R01411, EC 3.5.4.1). Catalysed by cytosine/creatinine deaminase: AB3X08_03680.
* 1,4-beta-D-Xylan <=> D-Xylose. D-Xylose + 1,4-beta-D-Xylan <=> 1,4-beta-D-Xylan + H2O (R01433, EC 3.2.1.37). Catalysed by xylan 1,4-beta-xylosidase: AB3X08_14390, AB3X08_22280.
* D-Xylose <=> D-Xylulose (R01432, EC 5.3.1.5). Catalysed by xylose isomerase: xylA.
* Deoxycytidine <=> dCMP. dCMP + H2O <=> Deoxycytidine + Orthophosphate (R01664, EC 3.1.3.5, 3.1.3.-). Catalysed by 5'/3'-nucleotidase: surE; pyrimidine 5'-nucleotidase: yjjG.
* Pyridoxal <=> Pyridoxamine. Pyridoxamine + H2O + Oxygen <=> Pyridoxal + Ammonia + Hydrogen peroxide (R01710, EC 1.4.3.5). Catalysed by pyridoxamine 5'-phosphate oxidase: pdxH.
* Pyridoxal <=> Pyridoxine. Pyridoxine + Oxygen <=> Pyridoxal + Hydrogen peroxide (R01711, EC 1.4.3.5). Catalysed by pyridoxamine 5'-phosphate oxidase: pdxH.
* (R)-S-Lactoylglutathione <=> (R)-Lactate. (R)-S-Lactoylglutathione + H2O <=> Glutathione + (R)-Lactate (R01736, EC 3.1.2.6). Catalysed by hydroxyacylglutathione hydrolase: gloB (AB3X08_16425).
* Imidazole-4-acetaldehyde <=> Imidazole-4-acetate. Imidazole-4-acetaldehyde + NAD+ + H2O <=> Imidazole-4-acetate + NADH + H+ (R04065, EC 1.2.1.3). Catalysed by aldehyde dehydrogenase (NAD+): AB3X08_08360.
* Nicotinamide-beta-riboside <=> Nicotinamide D-ribonucleotide. Nicotinamide D-ribonucleotide + H2O <=> Nicotinamide-beta-riboside + Orthophosphate (R02323, EC 3.1.3.5). Catalysed by 5'/3'-nucleotidase: surE.
* Nicotinamide D-ribonucleotide <=> NAD+. NAD+ + H2O <=> AMP + Nicotinamide D-ribonucleotide (R00103, EC 3.6.1.22, 3.6.1.9). Catalysed by NAD+ diphosphatase: nudC; nucleoside triphosphate diphosphatase: mazG.
* Nicotinamide D-ribonucleotide <=> NAD+. ATP + Nicotinamide D-ribonucleotide <=> Diphosphate + NAD+ (R00137, EC 2.7.7.1, 2.7.7.18). Catalysed by nicotinate-nucleotide adenylyltransferase: nadD; bifunctional NMN adenylyltransferase/nudix hydrolase: AB3X08_03865.
* Deoxyuridine <=> dUMP. dUMP + H2O <=> Deoxyuridine + Orthophosphate (R02102, EC 3.1.3.5, 3.1.3.-). Catalysed by 5'/3'-nucleotidase: surE; pyrimidine 5'-nucleotidase: yjjG.
* beta-D-Fructose 6-phosphate <=> alpha-D-Glucose 6-phosphate. alpha-D-Glucose 6-phosphate <=> beta-D-Fructose 6-phosphate (R02740, EC 5.3.1.9). Catalysed by glucose-6-phosphate isomerase: pgi.
* 3-Oxoacyl-[acyl-carrier protein] <=> (3R)-3-Hydroxyacyl-[acyl-carrier protein]. (3R)-3-Hydroxyacyl-[acyl-carrier protein] + NADP+ <=> 3-Oxoacyl-[acyl-carrier protein] + NADPH + H+ (R02767, EC 1.1.1.100). Catalysed by 3-oxoacyl-[acyl-carrier protein] reductase: AB3X08_10950.
* (3R)-3-Hydroxyacyl-[acyl-carrier protein] <=> trans-2,3-Dehydroacyl-[acyl-carrier protein]. (3R)-3-Hydroxyacyl-[acyl-carrier protein] <=> trans-2,3-Dehydroacyl-[acyl-carrier protein] + H2O (R10208, EC 4.2.1.59). Catalysed by 3-hydroxyacyl-[acyl-carrier protein] dehydratase / trans-2-decenoyl-[acyl-carrier protein] isomerase: fabA; 3-hydroxyacyl-[acyl-carrier-protein] dehydratase: fabZ.
* UDP-N-acetylmuramoyl-L-alanyl-gamma-D-glutamyl-L-lysine <=> UDPMurNAc(oyl-L-Ala-D-gamma-Glu-L-Lys-D-Ala-D-Ala). ATP + UDP-N-acetylmuramoyl-L-alanyl-gamma-D-glutamyl-L-lysine + D-Alanyl-D-alanine <=> ADP + Orthophosphate + UDPMurNAc(oyl-L-Ala-D-gamma-Glu-L-Lys-D-Ala-D-Ala) (R04573, EC 6.3.2.10). Catalysed by UDP-N-acetylmuramoyl-tripeptide--D-alanyl-D-alanine ligase: murF.
* UDPMurNAc(oyl-L-Ala-D-gamma-Glu-L-Lys-D-Ala-D-Ala) <=> MurAc(oyl-L-Ala-D-gamma-Glu-L-Lys-D-Ala-D-Ala)-diphospho-undecaprenol. UDPMurNAc(oyl-L-Ala-D-gamma-Glu-L-Lys-D-Ala-D-Ala) + di-trans,poly-cis-Undecaprenyl phosphate <=> UMP + MurAc(oyl-L-Ala-D-gamma-Glu-L-Lys-D-Ala-D-Ala)-diphospho-undecaprenol (R05629, EC 2.7.8.13). Catalysed by phospho-N-acetylmuramoyl-pentapeptide-transferase: mraY.
* MurAc(oyl-L-Ala-D-gamma-Glu-L-Lys-D-Ala-D-Ala)-diphospho-undecaprenol <=> Undecaprenyl-diphospho-N-acetylmuramoyl-(N-acetylglucosamine)-L-alanyl-gamma-D-glutamyl-L-lysyl-D-alanyl-D-alanine. MurAc(oyl-L-Ala-D-gamma-Glu-L-Lys-D-Ala-D-Ala)-diphospho-undecaprenol + UDP-N-acetyl-alpha-D-glucosamine <=> Undecaprenyl-diphospho-N-acetylmuramoyl-(N-acetylglucosamine)-L-alanyl-gamma-D-glutamyl-L-lysyl-D-alanyl-D-alanine + UDP (R05662, EC 2.4.1.227). Catalysed by UDP-N-acetylglucosamine--N-acetylmuramyl-(pentapeptide) pyrophosphoryl-undecaprenol N-acetylglucosamine transferase: murG.
* XTP <=> Xanthosine 5'-phosphate. XTP + H2O <=> Xanthosine 5'-phosphate + Diphosphate (R02720, EC 3.6.1.66). Catalysed by XTP/dITP diphosphohydrolase: rdgB.
* UDP-N-acetylmuramoyl-L-alanine <=> UDP-N-acetylmuramate. ATP + UDP-N-acetylmuramate + L-Alanine <=> ADP + Orthophosphate + UDP-N-acetylmuramoyl-L-alanine (R03193, EC 6.3.2.8). Catalysed by UDP-N-acetylmuramate--alanine ligase: murC (AB3X08_18065).
* 4-Trimethylammoniobutanal <=> 4-Trimethylammoniobutanoate. 4-Trimethylammoniobutanal + NAD+ + H2O <=> 4-Trimethylammoniobutanoate + NADH + H+ (R03283, EC 1.2.1.3). Catalysed by aldehyde dehydrogenase (NAD+): AB3X08_08360.
* 3'-AMP <=> Adenosine. 3'-AMP + H2O <=> Adenosine + Orthophosphate (R01562, EC 3.1.3.6). Catalysed by 5'/3'-nucleotidase: surE.
* 3'-UMP <=> Uridine. 3'-UMP + H2O <=> Uridine + Orthophosphate (R01877, EC 3.1.3.6). Catalysed by 5'/3'-nucleotidase: surE.
* Carbamate <=> Carbamoyl phosphate. ATP + Carbamate <=> ADP + Carbamoyl phosphate (R01395, EC 6.3.5.5). Catalysed by carbamoyl-phosphate synthase large subunit: carB; carbamoyl-phosphate synthase small subunit: carA.
* 3'-CMP <=> Cytidine. 3'-CMP + H2O <=> Cytidine + Orthophosphate (R02370, EC 3.1.3.6). Catalysed by 5'/3'-nucleotidase: surE.
* Globoside <=> alpha-D-Galactosyl-(1->4)-beta-D-galactosyl-(1->4)-beta-D-glucosyl-(1<->1)-ceramide. alpha-D-Galactosyl-(1->4)-beta-D-galactosyl-(1->4)-beta-D-glucosyl-(1<->1)-ceramide + N-Acetyl-D-galactosamine <=> Globoside + H2O (R04184, EC 3.2.1.52). Catalysed by hexosaminidase: AB3X08_06580.
* alpha-D-Galactosyl-(1->4)-beta-D-galactosyl-(1->4)-beta-D-glucosyl-(1<->1)-ceramide <=> Lactosylceramide. alpha-D-Galactosyl-(1->4)-beta-D-galactosyl-(1->4)-beta-D-glucosyl-(1<->1)-ceramide + H2O <=> D-Galactose + Lactosylceramide (R03618, EC 3.2.1.22). Catalysed by alpha-galactosidase: AB3X08_17985.
* N-Acetyl-D-galactosaminyl-(N-acetylneuraminyl)-D-galactosyl-D-glucosylceramide <=> GM3. N-Acetyl-D-galactosaminyl-(N-acetylneuraminyl)-D-galactosyl-D-glucosylceramide + H2O <=> GM3 + N-Acetyl-D-galactosamine (R04586, EC 3.2.1.52). Catalysed by hexosaminidase: AB3X08_06580.
* 5-Hydroxyindoleacetaldehyde <=> 5-Hydroxyindoleacetate. 5-Hydroxyindoleacetaldehyde + NAD+ + H2O <=> 5-Hydroxyindoleacetate + H+ + NADH (R04903, EC 1.2.1.3). Catalysed by aldehyde dehydrogenase (NAD+): AB3X08_08360.
* Selenohomocysteine <=> L-Selenomethionine. Selenohomocysteine + 5-Methyltetrahydropteroyltri-L-glutamate <=> L-Selenomethionine + Tetrahydropteroyltri-L-glutamate (R09365, EC 2.1.1.14). Catalysed by 5-methyltetrahydropteroyltriglutamate--homocysteine methyltransferase: metE.
* L-Selenomethionine <=> Selenomethionyl-tRNA(Met). ATP + L-Selenomethionine + tRNA(Met) <=> AMP + Diphosphate + Selenomethionyl-tRNA(Met) (R04773, EC 6.1.1.10). Catalysed by methionyl-tRNA synthetase: metG (AB3X08_14560).
* GA2 <=> Lactosylceramide. GA2 + H2O <=> Lactosylceramide + N-Acetyl-D-galactosamine (R03492, EC 3.2.1.52). Catalysed by hexosaminidase: AB3X08_06580.
* Guanosine 3'-phosphate <=> Guanosine. Guanosine 3'-phosphate + H2O <=> Guanosine + Orthophosphate (R02148, EC 3.1.3.6). Catalysed by 5'/3'-nucleotidase: surE.
* trans-3-Chloroacrylic acid <=> trans-3-Chloroallyl aldehyde. trans-3-Chloroallyl aldehyde + H2O <=> trans-3-Chloroacrylic acid + 2 H+ (R05237, EC 1.2.1.3). Catalysed by aldehyde dehydrogenase (NAD+): AB3X08_08360.
* trans-3-Chloroallyl aldehyde <=> trans-3-Chloro-2-propene-1-ol. trans-3-Chloro-2-propene-1-ol + NAD+ <=> trans-3-Chloroallyl aldehyde + NADH + H+ (R05233, EC 1.1.1.1). Catalysed by alcohol dehydrogenase, propanol-preferring: adhP.
* cis-3-Chloroacrylic acid <=> cis-3-Chloroallyl aldehyde. cis-3-Chloroallyl aldehyde + H2O <=> cis-3-Chloroacrylic acid + 2 H+ (R05238, EC 1.2.1.3). Catalysed by aldehyde dehydrogenase (NAD+): AB3X08_08360.
* cis-3-Chloroallyl aldehyde <=> cis-3-Chloro-2-propene-1-ol. cis-3-Chloro-2-propene-1-ol + NAD+ <=> cis-3-Chloroallyl aldehyde + NADH + H+ (R05234, EC 1.1.1.1). Catalysed by alcohol dehydrogenase, propanol-preferring: adhP.
* Chloroacetic acid <=> Chloroacetaldehyde. Chloroacetaldehyde + NAD+ + H2O <=> Chloroacetic acid + NADH + H+ (R05286, EC 1.2.1.3). Catalysed by aldehyde dehydrogenase (NAD+): AB3X08_08360.
* Chloroacetic acid <=> Glycolate. Chloroacetic acid + H2O <=> Glycolate + Hydrochloric acid (R05287, EC 3.8.1.3). Catalysed by haloacetate dehalogenase: AB3X08_03240.
* L-Allothreonine <=> Glycine. L-Allothreonine <=> Glycine + Acetaldehyde (R06171, EC 4.1.2.48). Catalysed by threonine aldolase: AB3X08_20070.
* Linamarin <=> Acetone cyanohydrin. Linamarin + H2O <=> Acetone cyanohydrin + beta-D-Glucose (R10040, EC 3.2.1.21). Catalysed by beta-glucosidase: AB3X08_15845.
* (S)-2-Aminobutanoate <=> 2-Oxobutanoate. (S)-2-Aminobutanoate + 2-Oxoglutarate <=> 2-Oxobutanoate + L-Glutamate (R10991, EC 2.6.1.42). Catalysed by branched-chain amino acid aminotransferase: AB3X08_17410.
* gamma-L-Glutamyl-L-2-aminobutyrate <=> Ophthalmate. ATP + gamma-L-Glutamyl-L-2-aminobutyrate + Glycine <=> ADP + Orthophosphate + Ophthalmate (R10994, EC 6.3.2.3). Catalysed by glutathione synthase: gshB.
* H. pylori KDO2-lipid IVA <=> Stearoyl-KDO2-lipid IVA. Octadecanoyl-[acyl-carrier protein] + H. pylori KDO2-lipid IVA <=> Stearoyl-KDO2-lipid IVA + Acyl-carrier protein (R12193, EC 2.3.1.-). Catalysed by Kdo2-lipid IVA lauroyltransferase/acyltransferase: AB3X08_03040.
* UDP-N-acetylmuramoyl-L-alanine <=> UDP-N-acetyl-alpha-D-muramoyl-L-alanyl-L-glutamate. ATP + UDP-N-acetylmuramoyl-L-alanine + L-Glutamate <=> ADP + Orthophosphate + UDP-N-acetyl-alpha-D-muramoyl-L-alanyl-L-glutamate (R12272, EC 6.3.2.53). Catalysed by UDP-N-acetylmuramoyl-L-alanine---L-glutamate ligase: murD (AB3X08_07390).
* UDP-N-acetyl-alpha-D-muramoyl-L-alanyl-L-glutamate <=> UDP-N-acetylmuramoyl-L-alanyl-D-glutamate. ATP + UDP-N-acetyl-alpha-D-muramoyl-L-alanyl-L-glutamate + H2O <=> AMP + Diphosphate + UDP-N-acetylmuramoyl-L-alanyl-D-glutamate (R12271, EC 5.1.1.23). Catalysed by UDP-N-acetyl-alpha-D-muramoyl-L-alanyl-L-glutamate epimerase: murL (AB3X08_07385).
* Daidzin <=> Daidzein. Daidzin + H2O <=> Daidzein + beta-D-Glucose (R13051, EC 3.2.1.21). Catalysed by beta-glucosidase: AB3X08_15845.
* Acyl-[acyl-carrier protein] + Malonyl-[acyl-carrier protein] <=> 3-Oxoacyl-[acyl-carrier protein] + CO2 + Acyl-carrier protein (R02768, EC 2.3.1.179). Catalysed by 3-oxoacyl-[acyl-carrier-protein] synthase II: fabF.

Other genes on the map:
* AB3X08_12995: cytochrome c oxidase cbb3-type subunit III [K00406]
* petA (AB3X08_08895): ubiquinol-cytochrome c reductase iron-sulfur subunit [K00411; EC 7.1.1.8]
* cydX (AB3X08_13350): cytochrome bd-I ubiquinol oxidase subunit X [K00424; EC 7.1.1.7]
* atpB (AB3X08_18955): F-type H+-transporting ATPase subunit a [K02108]
* AB3X08_18945: F0F1 ATP synthase subunit B [K02109]
* atpE (AB3X08_18950): F-type H+-transporting ATPase subunit c [K02110]
* atpA (AB3X08_18935): F-type H+/Na+-transporting ATPase subunit alpha [K02111; EC 7.1.2.2, 7.2.2.1]
* atpD (AB3X08_18925): F-type H+/Na+-transporting ATPase subunit beta [K02112; EC 7.1.2.2, 7.2.2.1]
* atpG (AB3X08_18930): F-type H+-transporting ATPase subunit gamma [K02115]
* ctaD (AB3X08_02550): cytochrome c oxidase subunit I [K02274; EC 7.1.1.9]
* ctaD (AB3X08_12985): cytochrome c oxidase subunit I [K02274; EC 7.1.1.9]
* coxB (AB3X08_02545): cytochrome c oxidase subunit II [K02275; EC 7.1.1.9]
* coxB (AB3X08_12990): cytochrome c oxidase subunit II [K02275; EC 7.1.1.9]
* cyoC (AB3X08_15375): cytochrome o ubiquinol oxidase subunit III [K02299]
* cyoD (AB3X08_15370): cytochrome o ubiquinol oxidase subunit IV [K02300]
* mtgA (AB3X08_06750): peptidoglycan glycosyltransferase [K03814; EC 2.4.99.28]
* mrcB (AB3X08_06315): penicillin-binding protein 1B [K05365; EC 2.4.99.28, 3.4.16.4]
* pbpC (AB3X08_16020): penicillin-binding protein 1C [K05367; EC 2.4.99.28]
* mrdA (AB3X08_03770): penicillin-binding protein 2 [K05515; EC 3.4.16.4]

Modules complete in this genome:
* Valine/isoleucine biosynthesis, pyruvate => valine / 2-oxobutanoate => isoleucine (M00019)
* Shikimate pathway, phosphoenolpyruvate + erythrose-4P => chorismate (M00022)
* Tryptophan biosynthesis, chorismate => tryptophan (M00023)
* Phenylalanine biosynthesis, chorismate => phenylpyruvate => phenylalanine (M00024)
* Tyrosine biosynthesis, chorismate => HPP => tyrosine (M00025)
* Riboflavin biosynthesis, plants and bacteria, GTP => riboflavin/FMN/FAD (M00125)
* Histidine biosynthesis, PRPP => histidine (M00026)
* Ornithine biosynthesis, glutamate => ornithine (M00028)
* De novo purine biosynthesis, PRPP + glutamine => IMP (M00048)
* Adenine ribonucleotide biosynthesis, IMP => ADP,ATP (M00049)
* Guanine ribonucleotide biosynthesis, IMP => GDP,GTP (M00050)
* Methionine salvage pathway (M00034)
* Leucine degradation, leucine => acetoacetate + acetyl-CoA (M00036)
* beta-Oxidation, acyl-CoA synthesis (M00086)
* CMP-KDO biosynthesis, ribulose-5P => CMP-KDO (M00063)
* Histidine degradation, histidine => N-formiminoglutamate => glutamate (M00045)
* NADH:quinone oxidoreductase, prokaryotes (M00144)
* Succinate dehydrogenase, prokaryotes (M00149)
* Citrate cycle, first carbon oxidation, oxaloacetate => 2-oxoglutarate (M00010)
* Citrate cycle, second carbon oxidation, 2-oxoglutarate => oxaloacetate (M00011)
* Glyoxylate cycle (M00012)
* Glycolysis, core module involving three-carbon compounds (M00002)
* Pentose phosphate pathway (Pentose phosphate cycle) (M00004)
* Pentose phosphate pathway, oxidative phase, glucose-6P => ribulose-5P (M00006)
* Glycolysis (Embden-Meyerhof pathway), glucose => pyruvate (M00001)
* Pantothenate biosynthesis, valine/L-aspartate => pantothenate (M00119)
* Pentose phosphate pathway, non-oxidative phase, fructose-6P => ribose-5P (M00007)
* Entner-Doudoroff pathway, glucose-6P => glyceraldehyde-3P + pyruvate (M00008)
* Proline biosynthesis, glutamate => proline (M00015)
* Lysine biosynthesis, succinyl-DAP pathway, aspartate => lysine (M00016)
* Coenzyme A biosynthesis, pantothenate => CoA (M00120)
* Heme biosynthesis, plants and bacteria, glutamate => heme (M00121)
* Biotin biosynthesis, pimeloyl-ACP/CoA => biotin (M00123)
* Assimilatory sulfate reduction, sulfate => H2S (M00176)
* Cytochrome bc1 complex respiratory unit (M00151)
* Cytochrome c oxidase, prokaryotes (M00155)
* UDP-Glc biosynthesis, Glc => UDP-Glc (M00549)
* Galactonate degradation, De Ley-Doudoroff pathway, galactonate => glycerate-3P (M00552)
* Glycine cleavage system (M00621)
* Cytochrome o ubiquinol oxidase (M00417)
* Assimilatory nitrate reduction, nitrate => ammonia (M00531)
* Isoleucine biosynthesis, threonine => 2-oxobutanoate => isoleucine (M00570)
* F-type ATPase, prokaryotes and chloroplasts (M00157)
* Leucine biosynthesis, 2-oxoisovalerate => 2-oxoisocaproate (M00432)
* Fatty acid biosynthesis, elongation (M00083)
* Pyruvate oxidation, pyruvate => acetyl-CoA (M00307)
* beta-Oxidation (M00087)
* Phosphatidylethanolamine (PE) biosynthesis, PA => PS => PE (M00093)
* dTDP-L-Rha biosynthesis, Glc-1P => dTDP-L-Rha (M00793)
* Arginine biosynthesis, glutamate => acetylcitrulline => arginine (M00845)
* Lipoic acid biosynthesis, plants and bacteria, octanoyl-ACP => dihydrolipoyl-E2/H (M00881)
* Pyrimidine deoxyribonucleotide biosynthesis, UDP => dTTP (M00938)
* Proline degradation, proline => glutamate (M00970)
* UDP-GlcNAc biosynthesis, prokaryotes, Fru-6P => UDP-GlcNAc (M00909)
* UDP-MurNAc biosynthesis, Fru-6P => UDP-MurNAc (M00995)
* PreQ1 biosynthesis, GTP => 7-Aminomethyl-7-deazaguanine (M00988)
* UDP-MurNAc biosynthesis, anhMurNAc => UDP-MurNAc (M00996)
* Methylcitrate cycle (M00982)
* GDP-Man biosynthesis, Fru-6P => GDP-Man (M01000)
* GDP-6-deoxy-Tal biosynthesis, GDP-Man => GDP-6-deoxy-Tal (M01019)
